28189.7 (emmamglass/PATHGENN): Reactions with no subsystem
Organism: Capnocytophaga cynodegmi
82 reactions and 100 genes.
Identifiers like ccyn:CGC48_04555 are KEGG genes, often of other species, which seem to stand in for this genome's matching genes.

reaction | equation | compartment | EC | gene rule | PMID
rxn11663_c: 4-(phosphonooxy)threonine:NAD oxidoreductase | NAD + 4-(Phosphonooxy)-threonine -> NADH + CO2 + 3-Amino-2-oxopropyl phosphate | cytosol | 1.1.1.262 | ccyn:CGC48_04555 or rhj:HZY79_12550 | -
rxn06485_c: tRNA-guanine:queuine tRNA-ribosyltransferase | Base Q + tRNA guanine <-> tRNA queuine + Guanine | cytosol | 2.4.2.29 | psf:PSE_3210 or ccyn:CGC48_11230 | -
rxn02875_c: N-Acetylmuramoyl-Ala amidohydrolase | N-Acetylmuramoyl-Ala + H2O <-> N-Acetyl-D-muramoate + L-Alanine | cytosol | 3.5.1.28 | btf:YBT020_26085 or vcy:IX92_13820 or fpf:DCC35_18615 or ccyn:CGC48_02420 or asu:Asuc_0990 or afla:FHG64_01435 or bst:GYO_0252 or emx:FKV68_22780 or roc:HF520_02550 or ocb:CV093_18635 or lys:LBYS11_15145 or ssr:SALIVB_1124 or agd:FRZ59_04470 | -
protein_rxn: Protein biosynthesis | 0.5 L-Alanine + 0.25 L-Arginine + 0.5 L-Asparagine + 0.5 L-Aspartate + 0.05 L-Cysteine + 0.25 L-Glutamine + 0.5 L-Glutamate + 0.5 Glycine + 0.05 L-Histidine + 0.5 L-Isoleucine + 0.5 L-Leucine + 0.5 L-Lysine + 0.25 L-Methionine + 0.5 L-Phenylalanine + 0.25 L-Proline + 0.5 L-Serine + 0.5 L-Threonine + 0.05 L-Tryptophan + 0.25 L-Tyrosine + 0.5 L-Valine + H2O + 20 ATP -> Protein biosynthesis + 20 ADP + 20 Phosphate | cytosol | - | - | -
biomass_GmNeg: Biomass Reaction | 0.4 Protein biosynthesis + 0.15 RNA transcription + 0.05 DNA replication + 0.05 Lipid + 0.2 Cofactor Pool + 20 H2O + 20 ATP -> Biomass + 20 ADP + 20 Phosphate | cytosol | - | - | -
rxn35518_c: Aconitate Hydratase, Glyoxysome | Citrate <-> Isocitrate | cytosol | 4.2.1.3 | ccyn:CGC48_05550 or hyf:DTO96_101282 | -
rxn32425_c: Cyanoglycoside glucohydrolase | Cyanoglycoside + H2O <-> Cyanohydrin + D-Glucose | cytosol | 3.2.1.21 | nao:Y958_17260 or salh:HMF8227_00894 or ccyn:CGC48_06530 or ccyn:CGC48_04600 or bis:DXK01_002960 | -
rxn29965_c: B-Galactosidase | Galactose + D-Glucose -> LACT + H2O | cytosol | 3.2.1.108, 3.2.1.23 | ccyn:CGC48_05915 or alus:STSP2_02529 or ccyn:CGC48_03530 or ccyn:CGC48_03475 or ccyn:CGC48_04805 | -
rxn34775_c: Melibiose Galactohydrolase (Glc-A) | H2O + Melibiose <-> Galactose + ALPHA-D-GLUCOSE | cytosol | - | ccyn:CGC48_04780 | -
rxn16788_c: 4-O-beta-D-mannopyranosyl-D-glucopyranose:phosphate alpha-D-mannosyltransferase | D-Mannose1-phosphate + ALPHA-D-GLUCOSE -> (Glc)1 (Man)1 + Phosphate | cytosol | 2.4.1.281 | mgot:MgSA37_03677 | -
rxn31407_c: Sn Glycerol 3 Phosphate D Glucose 6 Phosphotransferase | Glycerol-3-phosphate + ALPHA-D-GLUCOSE <-> D-glucose-6-phosphate + Glycerol | cytosol | - | - | -
rxn08231_c: cardiolipin synthase (periplasmic, n-C18:0) | 2 Phosphatidylglycerol dioctadecanoyl <-> Glycerol + cardiolipin tetraoctadecanoyl | cytosol | - | - | -
rxn08224_c: cardiolipin hydrolase (periplasm, n-C18:0) | cardiolipin tetraoctadecanoyl + H2O <-> 1,2-dioctadecanoyl-sn-glycerol 3-phosphate + Phosphatidylglycerol dioctadecanoyl | cytosol | - | - | -
rxn09149_c: Phospholipase A2 (phosphatidate, n-C18:0) (periplasm) | 1,2-dioctadecanoyl-sn-glycerol 3-phosphate + H2O <-> 1-octadecanoyl-sn-glycerol 3-phosphate + 2 H+ + ocdca | cytosol | 3.1.1.4 | - | -
rxn08801_c: Lysophospholipase L1 (2-acylglycerophosphotidate, n-C18:0) (periplasm) | H2O + 1-octadecanoyl-sn-glycerol 3-phosphate <-> H+ + Glycerol-3-phosphate + ocdca | cytosol | 3.1.1.5 | - | -
rxn09109_c: Phosphatidylglycerol synthase (n-C14:0) | CDP-1,2-ditetradecanoylglycerol + Glycerol-3-phosphate <-> Phosphatidylglycerophosphate ditetradecanoyl + CMP | cytosol | 2.7.8.5 | - | -
lipid_rxn: Lipid composition | 0.005 Phosphatidylglycerophosphate dihexadecanoyl + 0.005 Phosphatidylglycerol dioctadecanoyl + 0.005 Diglucosyl-1,2 dipalmitoylglycerol + 0.005 Diglucosyl-1,2 dimyristoylglycerol + 0.005 Monoglucosyl-1,2 dipalmitoylglycerol + 0.005 Phosphatidylglycerophosphate ditetradecanoyl + 0.005 Monoglucosyl-1,2 dimyristoylglycerol -> Lipid | cytosol | - | - | -
rxn08547_c: glycerol-3-phosphate acyltransferase (C14:0) | Glycerol-3-phosphate + Myristoyl-ACP <-> 1-tetradecanoyl-sn-glycerol 3-phosphate + ACP | cytosol | 2.3.1.15 | - | -
rxn08084_c: 1-tetradecanoyl-sn-glycerol 3-phosphate O-acyltransferase (n-C14:0) | 1-tetradecanoyl-sn-glycerol 3-phosphate + H+ + Myristoyl-ACP <-> 1,2-ditetradecanoyl-sn-glycerol 3-phosphate + ACP | cytosol | 2.3.1.51 | - | -
rxn08200_c: CDP-Diacylglycerol pyrophostatase (n-C14:0) | CDP-1,2-ditetradecanoylglycerol + H2O <-> 1,2-ditetradecanoyl-sn-glycerol 3-phosphate + CMP + H+ | cytosol | 3.6.1.26 | - | -
rxn09063_c: Phosphatidate phosphatase (n-C14:0) | H2O + 1,2-ditetradecanoyl-sn-glycerol 3-phosphate <-> Phosphate + H+ + 1,2-Diacyl-sn-glycerol ditetradecanoyl | cytosol | 3.1.3.4 | - | -
rxn10281_c: myristoyl-UDP-glucosyltransferase (monoglucosyl) | 1,2-Diacyl-sn-glycerol ditetradecanoyl + UDP-glucose <-> Monoglucosyl-1,2 dimyristoylglycerol + UDP | cytosol | - | - | -
rxn10272_c: myristoyl-UDP-glucosyltransferase (diglucosyl) | UDP-glucose + Monoglucosyl-1,2 dimyristoylglycerol <-> UDP + Diglucosyl-1,2 dimyristoylglycerol | cytosol | - | - | -
rxn09111_c: Phosphatidylglycerol synthase (n-C16:0) | Glycerol-3-phosphate + CDP-1,2-dihexadecanoylglycerol <-> CMP + Phosphatidylglycerophosphate dihexadecanoyl | cytosol | 2.7.8.5 | - | -
rxn08820_c: Lysophospholipase L2 (2-acylglycerophosphotidate, n-C16:0) | H2O + 2-hexadecanoyl-sn-glycerol 3-phosphate <-> 2 H+ + Glycerol-3-phosphate + Palmitate | cytosol | 3.1.1.5 | - | -
rxn09126_c: Phospholipase A1 (phosphatidate, n-C16:0) (periplasm) | 1,2-dihexadecanoyl-sn-glycerol 3-phosphate + H2O <-> 2-hexadecanoyl-sn-glycerol 3-phosphate + H+ + Palmitate | cytosol | 3.1.1.32 | - | -
rxn33884_c: Cytochrome C Oxidase | 4 Cytochrome c2+ + O2 + 4 H+ <-> 4 Cytochrome c3+ + 2 H2O | cytosol | 1.7.2.1, 1.9.3.1 | bcai:K788_0004066 or hhy:Halhy_4875 or axy:AXYL_00215 | -
rxn14132_c: [enzyme]-S-sulfanylcysteine:tRNA-uridine sulfurtransferase(ATP-hydrolysing) | tRNA uridine + C15812 + ATP <-> tRNA containing s2U + C15811 + PPi + AMP | cytosol | 2.8.1.4 | ccyn:CGC48_01295 | -
rxn31408_c: Hydrogen Sulfide Nadp Oxidoreductase | H2S + 3 H2O + NADP <-> Sulfite + NADPH + 5 H+ | cytosol | - | ccyn:CGC48_04915 or mtun:MTUNDRAET4_0241.2 | -
rxn33241_c: O3-Acetyl-L-serine acetate-lyase (adding hydrogen sulfide) | O-Acetyl-L-serine + H2S2O3 + trdrd <-> Acetate + H+ + Sulfite + L-Cysteine + trdox | cytosol | 2.5.1.47, 2.5.1.49 | pfla:Pflav_073950 or ccyn:CGC48_08615 | -
rxn21936_c: Os03g0599800 protein | UDP-L-arabinofuranose <-> UDP-L-arabinose | cytosol | 5.4.99.30 | masw:AM586_07400 | -
rxn14399_c: N-acyl-L-homoserine-lactone lactonohydrolase | N-Acyl-L-homoserine lactone + H2O <-> N-Acyl-L-homoserine + H+ | cytosol | 3.1.1.81 | dhy:DESAM_22845 | -
rxn03372_c: ATP:adenylylsulfate 3'-phosphotransferase | Adenylylselenate + ATP <-> 3'-Phosphoadenylylselenate + ADP + H+ | cytosol | 2.7.1.25 | brc:BCCGELA001_32535 or alus:STSP2_01044 or ctyk:CTK_C12920 or nde:NIDE0411 or fer:FNB15_04195 or bic:LMTR13_03575 | -
rxn01684_c: Purine-Nucleoside:Phosphate Ribosyltransferase | Purine + Ribose 1-phosphate -> Nebularine + Phosphate | cytosol | 2.4.2.1 | ccyn:CGC48_09985 | -
rxn31476_c: R05617_c | 14 Farnesylfarnesylgeraniol + 37 1-4-Dihydroxy-2-naphthoate <-> 47 2dmmq7 + 27 CO2 + 14 PPi + 135 H+ | cytosol | - | ccyn:CGC48_07490 | -
rxn26310_c: Pled | 2 GTP <-> cdiGMP + 2 PPi + 2 H+ | cytosol | 2.7.7.65 | alp:LPB137_03155 or sbx:CA265_01480 or pmob:HG718_05420 or paco:AACT_2886 or pek:FFJ24_001360 or caby:Cabys_1654 or hebr:AEBR_0662 or arb:A9P82_06070 | -
rxn15882_c: ATP:N-acetyl-D-glucosamine 1-phosphotransferase | ATP + N-Acetyl-beta-D-glucosamine <-> 2-acetamido-2-deoxy-1-O-phosphonato-alpha-D-glucopyranose + ADP + H+ | cytosol | 2.7.1.162 | siw:GH266_15690 | -
rxn15880_c: ATP:N-acetyl-D-hexosamine 1-phosphotransferase | N-Acetyl-D-hexosamine + ATP <-> 2-acetamido-2-deoxy-1-O-phosphonato-alpha-D-glucopyranose + ADP + H+ | cytosol | 2.7.1.162 | ahe:Arch_0012 | -
rxn38078_c: Dihydrolipoamide Dehydrogenase | Dihydrolipoamide + NAD <-> Lipoamide + NADH + H+ | cytosol | 1.8.1.4 | ccyn:CGC48_01310 or ccyn:CGC48_00480 | -
rxn38276_c: PYRUVATEDECARB-RXN | Pyruvate + H+ + Lipoamide -> S-Acetyldihydrolipoamide + CO2 | cytosol | 1.2.4.1 | ccyn:CGC48_10845 or ccyn:CGC48_02555 | -
rxn30541_c: 3-Methyl-2-Oxobutanoate:Lipoamide Oxidoreductase(Decarboxylating And Acceptor-2-Methylpropanoylating) | H+ + 3-Methyl-2-oxobutanoate + Lipoamide -> S-(2-Methylpropionyl)-dihydrolipoamide + CO2 | cytosol | 1.2.4.4 | stq:Spith_2022 or sta:STHERM_c19760 or rag:B739_1688 | -
rxn31250_c: 2-oxoisovalerate dehydrogenase, putative / 3-methyl-2-oxobutanoate dehydrogenase, putative / branched-chain alpha-keto acid dehydrogenase E1 alpha subunit, putative | 2-Oxo-3-methylvalerate + H+ + Lipoamide <-> S-(2-Methylbutanoyl)-dihydrolipoamide + CO2 | cytosol | 1.2.4.4 | stq:Spith_2022 or sta:STHERM_c19760 or rag:B739_1688 | -
rxn16520_c: UDP-N-acetyl-D-glucosamine:protein-O-beta-N-acetyl-D-glucosaminyl transferase | [Protein]-L-serine + UDP-N-acetylglucosamine <-> [Protein]-3-O-(N-acetyl-D-glucosaminyl)-L-serine + UDP | cytosol | 2.4.1.255 | mana:MAMMFC1_02625 or nok:FAY22_19250 | -
rxn32605_c: dTDPglucose 4-epimerase | dTDPglucose <-> dTDP-galactose | cytosol | 5.1.3.2 | nin:NADRNF5_2114 or mba:Mbar_A1144 or ccyn:CGC48_07645 or ccyn:CGC48_04035 | -
rxn34626_c: (S)-2-Acetolactate pyruvate-lyase (carboxylating) | 2-Hydroxyethyl-ThPP + Pyruvate <-> TPP + (2S)-2-hydroxy-2-methyl-3-oxobutanoate | cytosol | 2.2.1.6 | ccyn:CGC48_07960 or ccyn:CGC48_07965 or rub:GBA63_11955 | -
rxn31792_c: (S)-2-Aceto-2-hydroxybutanoate pyruvate-lyase (carboxylating) | 2-Oxobutyrate + 2-Hydroxyethyl-ThPP <-> 2-Aceto-2-hydroxybutanoate + TPP | cytosol | 2.2.1.6 | ccyn:CGC48_07960 or ccyn:CGC48_07965 or rub:GBA63_11955 | -
rxn33391_c: 2-Acetolactate pyruvate-lyase (carboxylating) | Pyruvate + 2-Hydroxyethyl-ThPP <-> TPP + ALCTT | cytosol | 2.2.1.6 | ccyn:CGC48_07960 or ccyn:CGC48_07965 or rub:GBA63_11955 | -
rxn31228_c: Alpha-Amylase, Amy3, Putative / 1,4-Alpha-D-Glucan Glucanohydrolase, Putative | Starch <-> Dextrin | cytosol | 3.2.1.1 | ruj:E5Z56_01315 or ccyn:CGC48_05795 or gjf:M493_03685 | -
rxn32810_c: 3'(2'),5'-BISPHOSPHATE-NUCLEOTIDASE-RXN | H2O + Adenosine 3-5-bisphosphate -> Phosphate + AMP | cytosol | 3.1.3.7 | ccyn:CGC48_01865 or kst:KSMBR1_2007 or dat:HRM2_10850 | -
rxn16221_c: CTP:tRNA cytidylyltransferase | tRNA with a 3' cytidine + CTP <-> tRNA with a 3' CC + PPi + H+ | cytosol | 2.7.7.72 | gfo:GFO_2283 or dpr:Despr_2890 | -
rxn16223_c: ATP:tRNA adenylyltransferase | tRNA with a 3' CC + ATP <-> tRNA with a 3' CCA end + PPi + H+ | cytosol | 2.7.7.72 | gfo:GFO_2283 or dpr:Despr_2890 | -
rxn16485_c: UDP-glucose:ditrans,octacis-undecaprenyl-phosphate glucose phosphotransferase | (2Z,6Z,10Z,14Z,18Z,22Z,26Z,30Z,34E,38E)-3,7,11,15,19,23,27,31,35,39,43-undecamethyltetratetraconta-2,6,10,14,18,22,26,30,34,38,42-undecaen-1-yl phosphate + UDP-glucose <-> alpha-D-Glucopyranosyl-diphospho-ditrans,octacis-undecaprenol + UMP | cytosol | 2.7.8.31 | nim:W01_08590 | -
rxn31394_c: Udp Glucose Nad 6 Oxidoreductase | H2O + NAD + UDP-glucose -> UDPglucuronate + NADH + 4 H+ | cytosol | - | ccyn:CGC48_07650 | -
rxn07241_c: Alpha-D-Glucuronate:N-Acetyl-Beta-D-Galactosaminyl-(1->4)-Beta-D-Glucuronosyl-Proteoglycan 3-Beta-Glucuronosyltransferase | N-Acetyl-beta-D-galactosaminyl-(1->4)-beta-D- glucuronosylproteoglycan + UDPglucuronate <-> beta-D-Glucuronosyl-(1->3)-N-acetyl-beta-D-galactosaminyl-(1->4)- beta-D-glucuronosylproteoglycan + UDP | cytosol | 2.4.1.226 | this:HZT40_01845 | -
rxn33497_c: Fructokinase | ATP + D-Fructose <-> ADP + H+ + D-fructose-6-phosphate | cytosol | 2.7.1.1, 2.7.1.4 | ccyn:CGC48_03545 or ccyn:CGC48_02720 | -
rxn13976_c: tRNA containing 5-carboxymethylaminomethyl-2-thiouridine:oxygenoxidoreductase | tRNA containing cnm5s2U + H2O + O2 <-> tRNA containing 5-aminomethyl-2-thiouridine + H2O2 + Glyoxalate | cytosol | 1.5.3.- | bmj:BMULJ_00003 | -
rxn14216_c: S-adenosyl-L-methionine:tRNA 5-methylaminomethyl-2-thiouridinemethyltransferase | tRNA containing 5-aminomethyl-2-thiouridine + S-Adenosyl-L-methionine <-> tRNA containing 5-methylaminomethyl-2-thiouridylate + S-Adenosyl-homocysteine + H+ | cytosol | 2.1.1.61 | bmj:BMULJ_00003 | -
rxn31528_c: Protein N6 Octanoyl Lysine Sulfur Sulfurtransferase | 2 S + S-Adenosyl-L-methionine + Protein N6-(octanoyl)lysine <-> 5'-Deoxyadenosine + Protein N6-(lipoyl)lysine + L-Methionine + H+ | cytosol | - | ccyn:CGC48_10020 | -
rxn03264_c: Atp:L-Selenomethione S-Adenosyltransferase | H2O + ATP + Selenomethionine <-> Se-Adenosylselenomethionine + Phosphate + PPi + H+ | cytosol | 2.5.1.6 | ccyn:CGC48_00270 | -
rxn11590_c: Dolichyl-phosphate-D-mannose:protein O-D-mannosyltransferase | Protein serine + Dolichyl phosphate D-mannose <-> O-D-Mannosylprotein + H+ + Dolichyl phosphate | cytosol | 2.4.1.109 | sta:STHERM_c17650 | -
rxn37889_c: 1.3.1.10-RXN | Acyl-[acyl-carrier protein] + NADP <-> trans-2,3-Dehydroacyl-[acyl-carrier protein] + NADPH + H+ | cytosol | 1.3.1.10, 1.3.1.104, 1.3.1.39 | ccyn:CGC48_03745 | -
rxn31397_c: Methanol Hydrogen Peroxide Oxidoreductase | Methanol + H2O2 -> Formaldehyde + 2 H2O | cytosol | 1.11.1.21, 1.11.1.6, 1.11.1.7 | ccyn:CGC48_10235 | -
rxn06741_c: Udp-N-Acetyl-D-Galactosamine:D-Glucuronyl-N-Acetyl-1,3-Beta-D-Galactosaminylproteoglycan Beta-1,4-N-Acetylgalactosaminyltransferase | D-Glucuronyl-N-acetyl-1,3-beta-D-galactosaminylproteoglycan + UDP-N-acetyl-D-galactosamine <-> N-Acetyl-beta-D-galactosaminyl-1,4-beta-D-glucuronyl-N-acetyl-1,3- beta-D-galactosaminylproteoglycan + UDP | cytosol | 2.4.1.175 | this:HZT40_01845 | -
rxn06522_c: Monocarboxylic acid amide amidohydrolase | Monocarboxylic acid amide + H2O <-> NH3 + Carboxylic acid | cytosol | 3.5.1.4 | bsed:DN745_04490 or lagg:B0E33_10030 | -
rxn03380_c: L-Serine hydro-lyase (adding homocysteine) | L-Serine + Selenohomocysteine <-> H2O + Selenocystathionine | cytosol | 4.2.1.22 | ccyn:CGC48_01945 | -
rxn20819_c: RXN-10033 | NH3 + H+ + 5-Dehydroquinate -> 4 H2O + ABEE | cytosol | - | - | -
cofactor_rxn: Cofactor Pool | 0.005 Ca2+ + 0.005 BIOT + 0.005 PAN + 0.005 Pyridoxol + 0.005 Folate + 0.005 Nicotinamide + 0.005 ABEE + 0.005 Riboflavin + 0.005 Thiamin + 0.005 Co2+ + 0.005 Mn2+ + 0.005 Mg + 0.005 Na+ + 0.005 Fe2+ + 0.005 K+ + 0.005 Cl- + 0.005 Acetyl-CoA + 0.0005 CoA + 0.0005 FAD + 0.005 NAD + 0.005 NADH + 0.005 NADP + 0.005 NADPH + 0.005 ATP + 0.005 ADP + 0.5 Phosphate + 0.005 PPi + 0.005 GTP + 0.005 GDP -> Cofactor Pool | cytosol | - | - | -
rxn13893_c: protoporphyrinogen oxidase anaerobic | ProtoporphyrinogenIX <-> 6 H+ + Protoporphyrin | cytosol | - | - | -
rxn09180_c: protoporphyrinogen oxidase (anaerobic) | 3 Fumarate + ProtoporphyrinogenIX <-> 3 Succinate + Protoporphyrin | cytosol | 1.3.3.4 | - | -
rxn18910_c: Sodium Pump | 2 K+ [extracellular] + H2O [extracellular] + ATP [cytosol] + 3 Na+ [extracellular] <-> 2 K+ [cytosol] + ADP [cytosol] + Phosphate [cytosol] + H+ [cytosol] + 3 Na+ [cytosol] | several | 3.6.3.9, 7.2.2.l | - | -
dna_rxn: DNA replication | dATP + 0.5 dCTP + TTP + 0.5 dGTP + 4 ATP + H2O -> DNA replication + 4 ADP + 4 Phosphate + PPi | cytosol | - | - | -
rxn08202_c: CDP-Diacylglycerol pyrophostatase (n-C16:0) | CDP-1,2-dihexadecanoylglycerol + H2O <-> CMP + H+ + 1,2-dihexadecanoyl-sn-glycerol 3-phosphate | cytosol | 3.6.1.26 | - | -
rxn34879_c: diacylglycerol kinase (n-C16:0) | 1,2-Diacyl-sn-glycerol dihexadecanoyl + ATP <-> ADP + 1,2-dihexadecanoyl-sn-glycerol 3-phosphate | cytosol | 2.7.1.107 | - | -
rxn10280_c: palmitoyl-UDP-glucosyltransferase (monoglucosyl) | UDP-glucose + 1,2-Diacyl-sn-glycerol dihexadecanoyl <-> UDP + Monoglucosyl-1,2 dipalmitoylglycerol | cytosol | - | - | -
rxn10271_c: palmitoyl-UDP-glucosyltransferase (diglucosyl) | UDP-glucose + Monoglucosyl-1,2 dipalmitoylglycerol <-> UDP + Diglucosyl-1,2 dipalmitoylglycerol | cytosol | - | - | -
rxn16350_c: hydrogen:NAD+, ferredoxin oxidoreductase | NAD + 2 Oxidizedferredoxin + 2 H2 <-> NADH + 3 H+ + 2 Reducedferredoxin | cytosol | 1.12.1.4 | - | -
rxn40643_c | 4 O2 + 2 L-Arginine + 4 H+ + 3 Reduced-flavodoxins <-> 4 H2O + 2 Citrulline + 2 NO + 3 Oxidized-flavodoxins | cytosol | 1.14.14.47 | - | -
rna_rxn: RNA transcription | 0.5 CTP + 0.5 UTP + 2 ATP + 0.5 GTP + H2O -> RNA transcription + 2 ADP + 2 Phosphate + PPi | cytosol | - | - | -
rxn34705_c: Acetyl-Coa Carboxylase (Biotin-Dependent) | Carboxybiotin-carboxyl-carrier protein + Acetyl-CoA <-> Holo-[carboxylase] + Malonyl-CoA | cytosol | 6.4.1.2 | ccyn:CGC48_07485 or ccyn:CGC48_04700 | -
rxn10029_c: B-Ketoacyl Synthetase (Octadecanoate) | 16 NADPH + Acetyl-CoA + 23 H+ + 8 Malonyl-CoA -> ocdca + 7 H2O + 16 NADP + 9 CoA + 8 CO2 | cytosol | - | - | -
rxn05291_c: B-Ketoacyl Synthetase (Palmitate, N-C16:0) | 14 NADPH + Acetyl-CoA + 20 H+ + 7 Malonyl-CoA -> 6 H2O + 14 NADP + 8 CoA + 7 CO2 + Palmitate | cytosol | - | - | -
rxn34708_c: biotin carboxylase | ATP + H2CO3 + Holo-[carboxylase] <-> ADP + Phosphate + H+ + Carboxybiotin-carboxyl-carrier protein | cytosol | 6.3.4.14 | ccyn:CGC48_01695 | -

Genes: ccyn:CGC48_04555, rhj:HZY79_12550, psf:PSE_3210, ccyn:CGC48_11230, btf:YBT020_26085, vcy:IX92_13820, fpf:DCC35_18615, ccyn:CGC48_02420, asu:Asuc_0990, afla:FHG64_01435, bst:GYO_0252, emx:FKV68_22780, roc:HF520_02550, ocb:CV093_18635, lys:LBYS11_15145, ssr:SALIVB_1124, agd:FRZ59_04470, ccyn:CGC48_05550, hyf:DTO96_101282, ccyn:CGC48_05915, alus:STSP2_02529, ccyn:CGC48_03530, ccyn:CGC48_03475, ccyn:CGC48_04805, nao:Y958_17260, salh:HMF8227_00894, ccyn:CGC48_06530, ccyn:CGC48_04600, bis:DXK01_002960, ccyn:CGC48_04780, bcai:K788_0004066, hhy:Halhy_4875, axy:AXYL_00215, ccyn:CGC48_01295, ccyn:CGC48_04915, mtun:MTUNDRAET4_0241.2, masw:AM586_07400, dhy:DESAM_22845, brc:BCCGELA001_32535, alus:STSP2_01044, ctyk:CTK_C12920, nde:NIDE0411, fer:FNB15_04195, bic:LMTR13_03575, ccyn:CGC48_09985, ccyn:CGC48_07490, alp:LPB137_03155, sbx:CA265_01480, pmob:HG718_05420, paco:AACT_2886, pek:FFJ24_001360, caby:Cabys_1654, hebr:AEBR_0662, arb:A9P82_06070, siw:GH266_15690, ccyn:CGC48_01310, ccyn:CGC48_00480, mana:MAMMFC1_02625, nok:FAY22_19250, nin:NADRNF5_2114, mba:Mbar_A1144, ccyn:CGC48_07645, ccyn:CGC48_04035, ccyn:CGC48_07485, ccyn:CGC48_04700, ccyn:CGC48_07960, ccyn:CGC48_07965, rub:GBA63_11955, ccyn:CGC48_10845, ccyn:CGC48_02555, ruj:E5Z56_01315, ccyn:CGC48_05795, gjf:M493_03685, ccyn:CGC48_01865, kst:KSMBR1_2007, dat:HRM2_10850, gfo:GFO_2283, dpr:Despr_2890, nim:W01_08590, mgot:MgSA37_03677, ccyn:CGC48_07650, ccyn:CGC48_03545, ccyn:CGC48_02720, stq:Spith_2022, sta:STHERM_c19760, rag:B739_1688, pfla:Pflav_073950, ccyn:CGC48_08615, bmj:BMULJ_00003, ccyn:CGC48_10020, ccyn:CGC48_00270, sta:STHERM_c17650, ccyn:CGC48_01695, ccyn:CGC48_03745, ahe:Arch_0012, ccyn:CGC48_10235, this:HZT40_01845, bsed:DN745_04490, lagg:B0E33_10030, ccyn:CGC48_01945